Anaplerotic Reactions in Enterococcus faecium 504
Subsystem of Enterococcus faecium 504 (maitevs/proyecto_redes), a genome-scale metabolic model of Enterococcus faecium 504. It holds 3 reactions and 5 genes.
The model file names no subsystems; reactions are grouped by the subsystem or pathway that their identifiers have in BiGG, VMH, KEGG or MetaCyc, so a group may be only a fragment of its pathway.

1. Malic enzyme (NAD) (ME1), EC 1.1.1.38, 1.1.1.39
   (S)-Malate + NAD+ => CO2 + NADH + Pyruvate  (cytosol)
   Genes: HMPREF1347_RS05635 or WP_002295057.1

2. Inorganic Diphosphatase (PPA), EC 3.6.1.1
   H2O + Diphosphate => H+ + 2 phosphate  (cytosol)
   Genes: E6A31_RS05330 or HMPREF1347_RS05035

3. Phosphoenolpyruvate carboxykinase (PPCK), EC 4.1.1.49
   ATP-energy + Oxaloacetate => ADP + CO2 + Phosphoenolpyruvate  (cytosol)
   Genes: 1134805.3.2540_20.peg